Tyrosine metabolism - Corynebacterium glutamicum R
KEGG pathway cgt00350
Organism: Corynebacterium glutamicum R (Prokaryotes > Bacteria > Actinomycetota > Corynebacterium)
Derived from the reference map by orthology, which does not show that the pathway is active here.
Class: Metabolism > Amino acid metabolism

[Reactions]
* L-Tyrosine <=> 3-(4-Hydroxyphenyl)pyruvate. L-Tyrosine + 2-Oxoglutarate <=> 3-(4-Hydroxyphenyl)pyruvate + L-Glutamate (R00734, EC 2.6.1.9). Catalysed by histidinol-phosphate aminotransferase: cgR_1985, cgR_0297.
* 2,5-Dihydroxybenzoate => Maleylpyruvate. 2,5-Dihydroxybenzoate + Oxygen <=> Maleylpyruvate (R02656, EC 1.13.11.4). Catalysed by gentisate 1,2-dioxygenase: cgR_2910.
* Maleylpyruvate <=> 3-Fumarylpyruvate (R03868, EC 5.2.1.4). Catalysed by maleylpyruvate isomerase: cgR_2908.
* 3-Fumarylpyruvate => Pyruvate + Fumarate. 3-Fumarylpyruvate + H2O <=> Fumarate + Pyruvate (R01085, EC 3.7.1.5). Catalysed by acylpyruvate hydrolase: cgR_2909.
* 4-Hydroxyphenylacetaldehyde => 4-Hydroxyphenylethanol. 4-Hydroxyphenylethanol + NAD+ <=> 4-Hydroxyphenylacetaldehyde + NADH + H+ (R04304, EC 1.1.1.90). Catalysed by aryl-alcohol dehydrogenase: cgR_2372, cgR_2329.
* Succinate semialdehyde => Succinate. Succinate semialdehyde + NAD+ + H2O <=> Succinate + NADH + H+ (R00713, EC 1.2.1.16). Catalysed by succinate-semialdehyde dehydrogenase / glutarate-semialdehyde dehydrogenase: cgR_0068, cgR_0583, cgR_2615.
* Succinate semialdehyde => Succinate. Succinate semialdehyde + NADP+ + H2O <=> Succinate + NADPH + H+ (R00714, EC 1.2.1.16, 1.2.1.79). Catalysed by succinate-semialdehyde dehydrogenase / glutarate-semialdehyde dehydrogenase: cgR_0068, cgR_0583, cgR_2615.
* 3,4-Dihydroxyphenylethyleneglycol <=> 3,4-Dihydroxymandelaldehyde. 3,4-Dihydroxyphenylethyleneglycol + NAD+ <=> 3,4-Dihydroxymandelaldehyde + NADH + H+ (R04880, EC 1.1.1.1). Catalysed by alcohol dehydrogenase, propanol-preferring: cgR_2695.
